AGORA2 Streptococcus pneumoniae SP11 BS70: Peptide metabolism
Organism: Streptococcus pneumoniae SP11 BS70
18 reactions and 2 genes.

- L-alanyl-L-aspartate + H2O <=> L-alanine + L-aspartate in the cytosol. Hydrolysis of L-alanyl-L-aspartate (EC 3.4.11.23), encoded by CGSSP11BS70_RS19970 or CGSSP11BS70_RS13370.
- L-alanyl-L-glutamine + H2O <=> L-alanine + L-glutamine in the cytosol. Hydrolysis of L-alanyl-L-glutamine (EC 3.4.11.23), encoded by CGSSP11BS70_RS19970 or CGSSP11BS70_RS13370.
- L-alanyl-L-glutamate + H2O <=> L-alanine + L-glutamate in the cytosol. Hydrolysis of L-alanyl-L-glutamate (EC 3.4.11.23), encoded by CGSSP11BS70_RS19970 or CGSSP11BS70_RS13370.
- L-alanylglycine + H2O <=> L-alanine + Glycine in the cytosol. Hydrolysis of L-alanylglycine (EC 3.4.11.23), encoded by CGSSP11BS70_RS19970 or CGSSP11BS70_RS13370.
- L-alanyl-L-histidine + H2O <=> L-alanine + L-histidine in the cytosol. Hydrolysis of L-alanyl-L-histidine (EC 3.4.11.23), encoded by CGSSP11BS70_RS19970 or CGSSP11BS70_RS13370.
- L-alanyl-L-leucine + H2O <=> L-alanine + L-leucine in the cytosol. Hydrolysis of L-alanyl-L-leucine (EC 3.4.11.23), encoded by CGSSP11BS70_RS19970 or CGSSP11BS70_RS13370.
- L-alanyl-L-threonine + H2O <=> L-alanine + L-threonine in the cytosol. Hydrolysis of L-alanyl-L-threonine (EC 3.4.11.23), encoded by CGSSP11BS70_RS19970 or CGSSP11BS70_RS13370.
- H2O + L-methionyl-L-alanine <=> L-alanine + L-methionine in the cytosol. Hydrolysis of L-methionyl-L-alanine (EC 3.4.11.23), encoded by CGSSP11BS70_RS19970 or CGSSP11BS70_RS13370.
- Glycyl-L-methionine + H2O <=> Glycine + L-methionine in the cytosol. Hydrolysis of Glycyl-L-methionine (EC 3.4.11.23), encoded by CGSSP11BS70_RS19970 or CGSSP11BS70_RS13370.
- Glycyl-L-asparagine + H2O <=> L-asparagine + Glycine in the cytosol. Hydrolysis of Glycyl-L-asparagine (EC 3.4.11.23), encoded by CGSSP11BS70_RS19970 or CGSSP11BS70_RS13370.
- Glycyl-L-aspartate + H2O <=> L-aspartate + Glycine in the cytosol. Hydrolysis of Glycyl-L-aspartate (EC 3.4.11.23), encoded by CGSSP11BS70_RS19970 or CGSSP11BS70_RS13370.
- Glycyl-L-glutamine + H2O <=> L-glutamine + Glycine in the cytosol. Hydrolysis of Glycyl-L-glutamine (EC 3.4.11.23), encoded by CGSSP11BS70_RS19970 or CGSSP11BS70_RS13370.
- Glycyl-L-glutamate + H2O <=> L-glutamate + Glycine in the cytosol. Hydrolysis of Glycyl-L-glutamate (EC 3.4.11.23), encoded by CGSSP11BS70_RS19970 or CGSSP11BS70_RS13370.
- Glycylleucine + H2O <=> Glycine + L-leucine in the cytosol. Hydrolysis of Glycylleucine (EC 3.4.11.2), encoded by CGSSP11BS70_RS19970 or CGSSP11BS70_RS13370.
- Glycylphenylalanine + H2O <=> Glycine + L-phenylalanine in the cytosol. Hydrolysis of Glycylphenylalanine (EC 3.4.11.2), encoded by CGSSP11BS70_RS19970 or CGSSP11BS70_RS13370.
- Glycylproline + H2O <=> Glycine + L-proline in the cytosol. Hydrolysis of Prolylglycine (EC 3.4.13.18), encoded by CGSSP11BS70_RS19970 or CGSSP11BS70_RS13370.
- Glycyl-L-tyrosine + H2O <=> Glycine + L-tyrosine in the cytosol. Hydrolysis of Glycyl-L-tyrosine (EC 3.4.11.23), encoded by CGSSP11BS70_RS19970 or CGSSP11BS70_RS13370.
- Gly-Cys + H2O => L-cysteine + Glycine in the cytosol. Gly-Cys aminopeptidase, encoded by CGSSP11BS70_RS19970 or CGSSP11BS70_RS13370.